A KEGG organism pathway
Organism: Xenorhabdus griffiniae (Prokaryotes > Bacteria > Enterobacteria > Xenorhabdus)
Genes are placed on KEGG's reference pathway by orthology. The organism may not use every step.
Only part of this genome's gene assignments is listed here. (part 1 of 2)

Reaction sequence 1
1. L-Glutamate => L-Glutamyl-tRNA(Glu). tRNA(Glu) + L-Glutamate + ATP <=> L-Glutamyl-tRNA(Glu) + Diphosphate + AMP (R05578, EC 6.1.1.17). Catalysed by glutamyl-tRNA synthetase: gltX (QL128_06675).
2. L-Glutamyl-tRNA(Glu) => (S)-4-Amino-5-oxopentanoate. L-Glutamyl-tRNA(Glu) + NADPH + H+ <=> (S)-4-Amino-5-oxopentanoate + tRNA(Glu) + NADP+ (R04109, EC 1.2.1.70). Catalysed by glutamyl-tRNA reductase: hemA (QL128_11145).
3. (S)-4-Amino-5-oxopentanoate => 5-Aminolevulinate. 5-Aminolevulinate <=> (S)-4-Amino-5-oxopentanoate (R02272, EC 5.4.3.8). Catalysed by glutamate-1-semialdehyde 2,1-aminomutase: QL128_02800, hemL (QL128_04315).
4. 5-Aminolevulinate => Porphobilinogen. 2 5-Aminolevulinate <=> Porphobilinogen + 2 H2O (R00036, EC 4.2.1.24). Catalysed by porphobilinogen synthase: hemB (QL128_03585).
5. Porphobilinogen => Hydroxymethylbilane. 4 Porphobilinogen + H2O <=> Hydroxymethylbilane + 4 Ammonia (R00084, EC 2.5.1.61). Catalysed by hydroxymethylbilane synthase: hemC (QL128_19610).
6. Hydroxymethylbilane => Uroporphyrinogen III. Hydroxymethylbilane <=> Uroporphyrinogen III + H2O (R03165, EC 4.2.1.75). Catalysed by uroporphyrinogen-III synthase: hemD (QL128_19615).
7. Uroporphyrinogen III => Coproporphyrinogen III. Uroporphyrinogen III <=> Coproporphyrinogen III + 4 CO2 (R03197, EC 4.1.1.37). Catalysed by uroporphyrinogen decarboxylase: hemE (QL128_01820).
8. Coproporphyrinogen III => Protoporphyrinogen IX. Coproporphyrinogen III + Oxygen <=> Protoporphyrinogen IX + 2 CO2 + 2 H2O (R03220, EC 1.3.3.3). Catalysed by coproporphyrinogen III oxidase: hemF (QL128_06545). Alternatively: Coproporphyrinogen III + 2 S-Adenosyl-L-methionine <=> Protoporphyrinogen IX + 2 CO2 + 2 L-Methionine + 2 5'-Deoxyadenosine (R06895, EC 1.3.98.3). Catalysed by oxygen-independent coproporphyrinogen III oxidase: hemN (QL128_00870).
9. Protoporphyrinogen IX => Protoporphyrin. Protoporphyrinogen IX + 3 Quinone <=> Protoporphyrin + 3 Hydroquinone (R09489, EC 1.3.5.3). Catalysed by menaquinone-dependent protoporphyrinogen oxidase: hemG (QL128_03630).
10. Protoporphyrin => Heme. Protoporphyrin + Fe2+ <=> Heme + 2 H+ (R00310, EC 4.98.1.1). Catalysed by protoporphyrin/coproporphyrin ferrochelatase: hemH (QL128_16555).

Reaction sequence 2
1. Malonyl-[acyl-carrier protein] => Malonyl-[acp] methyl ester. S-Adenosyl-L-methionine + Malonyl-[acyl-carrier protein] <=> S-Adenosyl-L-homocysteine + Malonyl-[acp] methyl ester (R09543, EC 2.1.1.197). Catalysed by malonyl-CoA O-methyltransferase: bioC (QL128_13205).
2. Malonyl-[acp] methyl ester => 3-Ketoglutaryl-[acp] methyl ester. Malonyl-[acp] methyl ester + Malonyl-[acyl-carrier protein] <=> 3-Ketoglutaryl-[acp] methyl ester + CO2 + Acyl-carrier protein (R10115, EC 2.3.1.179, 2.3.1.41). Catalysed by 3-oxoacyl-[acyl-carrier-protein] synthase I: QL128_02650, fabB (QL128_06885); 3-oxoacyl-[acyl-carrier-protein] synthase II: QL128_02635, QL128_02765, fabF (QL128_07650).
3. 3-Ketoglutaryl-[acp] methyl ester => 3-Hydroxyglutaryl-[acp] methyl ester. 3-Ketoglutaryl-[acp] methyl ester + NADPH + H+ <=> 3-Hydroxyglutaryl-[acp] methyl ester + NADP+ (R10116, EC 1.1.1.100). Catalysed by 3-oxoacyl-[acyl-carrier protein] reductase: QL128_02640, QL128_02745, QL128_04960, QL128_05270, fabG (QL128_07640).
4. 3-Hydroxyglutaryl-[acp] methyl ester => Enoylglutaryl-[acp] methyl ester. 3-Hydroxyglutaryl-[acp] methyl ester <=> Enoylglutaryl-[acp] methyl ester + H2O (R10117, EC 4.2.1.59). Catalysed by 3-hydroxyacyl-[acyl-carrier-protein] dehydratase: fabZ (QL128_03235).
5. Enoylglutaryl-[acp] methyl ester => Glutaryl-[acp] methyl ester. Enoylglutaryl-[acp] methyl ester + NADPH + H+ <=> Glutaryl-[acp] methyl ester + NADP+ (R10118, EC 1.3.1.10). Catalysed by enoyl-[acyl-carrier protein] reductase I: fabI (QL128_09475).
6. Glutaryl-[acp] methyl ester => 3-Ketopimeloyl-[acp] methyl ester. Glutaryl-[acp] methyl ester + Malonyl-[acyl-carrier protein] <=> 3-Ketopimeloyl-[acp] methyl ester + CO2 + Acyl-carrier protein (R10119, EC 2.3.1.179, 2.3.1.41). Catalysed by 3-oxoacyl-[acyl-carrier-protein] synthase I: QL128_02650, fabB; 3-oxoacyl-[acyl-carrier-protein] synthase II: QL128_02635, QL128_02765, fabF.
7. 3-Ketopimeloyl-[acp] methyl ester => 3-Hydroxypimeloyl-[acp] methyl ester. 3-Ketopimeloyl-[acp] methyl ester + NADPH + H+ <=> 3-Hydroxypimeloyl-[acp] methyl ester + NADP+ (R10120, EC 1.1.1.100). Catalysed by 3-oxoacyl-[acyl-carrier protein] reductase: QL128_02640, QL128_02745, QL128_04960, QL128_05270, fabG.
8. 3-Hydroxypimeloyl-[acp] methyl ester => Enoylpimeloyl-[acp] methyl ester. 3-Hydroxypimeloyl-[acp] methyl ester <=> Enoylpimeloyl-[acp] methyl ester + H2O (R10121, EC 4.2.1.59). Catalysed by 3-hydroxyacyl-[acyl-carrier-protein] dehydratase: fabZ.
9. Enoylpimeloyl-[acp] methyl ester => Pimeloyl-[acyl-carrier protein] methyl ester. Enoylpimeloyl-[acp] methyl ester + NADPH + H+ <=> Pimeloyl-[acyl-carrier protein] methyl ester + NADP+ (R10122, EC 1.3.1.10). Catalysed by enoyl-[acyl-carrier protein] reductase I: fabI.
10. Pimeloyl-[acyl-carrier protein] methyl ester => Pimeloyl-[acyl-carrier protein]. Pimeloyl-[acyl-carrier protein] methyl ester + H2O <=> Pimeloyl-[acyl-carrier protein] + Methanol (R09725, EC 3.1.1.85). Catalysed by pimeloyl-[acyl-carrier protein] methyl ester esterase: bioH (QL128_00710).

Reaction sequence 3
1. GTP => 2,5-Diamino-6-(5-phospho-D-ribosylamino)pyrimidin-4(3H)-one. GTP + 4 H2O <=> Formate + 2,5-Diamino-6-(5-phospho-D-ribosylamino)pyrimidin-4(3H)-one + 2 Orthophosphate (R00425, EC 3.5.4.25). Catalysed by GTP cyclohydrolase II: ribA (QL128_09995).
2. 2,5-Diamino-6-(5-phospho-D-ribosylamino)pyrimidin-4(3H)-one => 5-Amino-6-(5'-phosphoribosylamino)uracil. 2,5-Diamino-6-(5-phospho-D-ribosylamino)pyrimidin-4(3H)-one + H2O <=> 5-Amino-6-(5'-phosphoribosylamino)uracil + Ammonia (R03459, EC 3.5.4.26). Catalysed by diaminohydroxyphosphoribosylaminopyrimidine deaminase / 5-amino-6-(5-phosphoribosylamino)uracil reductase: ribD (QL128_17035).
3. 5-Amino-6-(5'-phosphoribosylamino)uracil => 5-Amino-6-(5'-phospho-D-ribitylamino)uracil. 5-Amino-6-(5'-phospho-D-ribitylamino)uracil + NADP+ <=> 5-Amino-6-(5'-phosphoribosylamino)uracil + NADPH + H+ (R03458, EC 1.1.1.193). Catalysed by diaminohydroxyphosphoribosylaminopyrimidine deaminase / 5-amino-6-(5-phosphoribosylamino)uracil reductase: ribD.
4. 5-Amino-6-(5'-phospho-D-ribitylamino)uracil => 5-Amino-6-(1-D-ribitylamino)uracil. 5-Amino-6-(5'-phospho-D-ribitylamino)uracil + H2O <=> 5-Amino-6-(1-D-ribitylamino)uracil + Orthophosphate (R07280, EC 3.1.3.104). Catalysed by FMN hydrolase / 5-amino-6-(5-phospho-D-ribitylamino)uracil phosphatase: yigB (QL128_19575).
5. New starting compound: D-Ribulose 5-phosphate => L-3,4-Dihydroxybutan-2-one 4-phosphate. D-Ribulose 5-phosphate <=> L-3,4-Dihydroxybutan-2-one 4-phosphate + Formate (R07281, EC 4.1.99.12). Catalysed by 3,4-dihydroxy 2-butanone 4-phosphate synthase: ribB (QL128_18540).
6. 5-Amino-6-(1-D-ribitylamino)uracil + L-3,4-Dihydroxybutan-2-one 4-phosphate => 6,7-Dimethyl-8-(D-ribityl)lumazine. 5-Amino-6-(1-D-ribitylamino)uracil + L-3,4-Dihydroxybutan-2-one 4-phosphate <=> 6,7-Dimethyl-8-(D-ribityl)lumazine + 2 H2O + Orthophosphate (R04457, EC 2.5.1.78). Catalysed by 6,7-dimethyl-8-ribityllumazine synthase: ribE (QL128_17030).
7. 6,7-Dimethyl-8-(D-ribityl)lumazine => Riboflavin. 2 6,7-Dimethyl-8-(D-ribityl)lumazine <=> Riboflavin + 5-Amino-6-(1-D-ribitylamino)uracil (R00066, EC 2.5.1.9). Catalysed by riboflavin synthase: QL128_09390.
8. Riboflavin => FMN. ATP + Riboflavin <=> ADP + FMN (R00549, EC 2.7.1.26). Catalysed by riboflavin kinase / FMN adenylyltransferase: ribF (QL128_17505).
9. FMN => FAD. ATP + FMN <=> Diphosphate + FAD (R00161, EC 2.7.7.2). Catalysed by riboflavin kinase / FMN adenylyltransferase: ribF.

Reaction sequence 4
1. Chorismate <=> 4-Hydroxybenzoate. 4-Hydroxybenzoate + Pyruvate <=> Chorismate (R01302, EC 4.1.3.40). Catalysed by chorismate lyase: ubiC (QL128_03390).
2. 4-Hydroxybenzoate + all-trans-Polyprenyl diphosphate => 4-Hydroxy-3-polyprenylbenzoate. all-trans-Polyprenyl diphosphate + 4-Hydroxybenzoate <=> 4-Hydroxy-3-polyprenylbenzoate + Diphosphate (R05000, EC 2.5.1.39). Catalysed by 4-hydroxybenzoate polyprenyltransferase: ubiA (QL128_03395).
3. 4-Hydroxy-3-polyprenylbenzoate => 2-Polyprenylphenol. 2-Polyprenylphenol + CO2 <=> 4-Hydroxy-3-polyprenylbenzoate (R04985, EC 4.1.1.98). Catalysed by 4-hydroxy-3-polyprenylbenzoate decarboxylase: ubiD (QL128_03595); flavin prenyltransferase: QL128_06970.
4. 2-Polyprenylphenol => 2-Polyprenyl-6-hydroxyphenol. 2-Polyprenylphenol + NADPH + H+ + Oxygen <=> 2-Polyprenyl-6-hydroxyphenol + NADP+ + H2O (R08768, EC 1.14.13.240). Catalysed by 2-polyprenylphenol 6-hydroxylase: ubiI (QL128_04655).
5. 2-Polyprenyl-6-hydroxyphenol => 2-Polyprenyl-6-methoxyphenol. 2-Polyprenyl-6-hydroxyphenol + S-Adenosyl-L-methionine <=> 2-Polyprenyl-6-methoxyphenol + S-Adenosyl-L-homocysteine (R08769, EC 2.1.1.222). Catalysed by 2-polyprenyl-6-hydroxyphenyl methylase / 3-demethylubiquinone-9 3-methyltransferase: ubiG (QL128_07400).
6. 2-Polyprenyl-6-methoxyphenol => 2-Methoxy-6-all-trans-polyprenyl-1,4-benzoquinol. 2-Polyprenyl-6-methoxyphenol + Oxygen <=> 2-Methoxy-6-all-trans-polyprenyl-1,4-benzoquinol + H2O (R12658, EC 1.14.13.-). Catalysed by 2-octaprenyl-6-methoxyphenol hydroxylase: ubiH (QL128_04650).
7. 2-Methoxy-6-all-trans-polyprenyl-1,4-benzoquinol => 5-Methoxy-2-methyl-3-(all-trans-polyprenyl)benzene-1,4-diol. S-Adenosyl-L-methionine + 2-Methoxy-6-all-trans-polyprenyl-1,4-benzoquinol <=> S-Adenosyl-L-homocysteine + 5-Methoxy-2-methyl-3-(all-trans-polyprenyl)benzene-1,4-diol (R09737, EC 2.1.1.201). Catalysed by demethylmenaquinone methyltransferase / 2-methoxy-6-polyprenyl-1,4-benzoquinol methylase: ubiE (QL128_03555).
8. 5-Methoxy-2-methyl-3-(all-trans-polyprenyl)benzene-1,4-diol => 3-Demethylubiquinol. 5-Methoxy-2-methyl-3-(all-trans-polyprenyl)benzene-1,4-diol + Reduced acceptor + Oxygen <=> 3-Demethylubiquinol + Acceptor + H2O (R12067, EC 1.14.99.60). Catalysed by 3-demethoxyubiquinol 3-hydroxylase: ubiF (QL128_13960).
9. 3-Demethylubiquinol => Ubiquinol. S-Adenosyl-L-methionine + 3-Demethylubiquinol <=> S-Adenosyl-L-homocysteine + Ubiquinol (R12657, EC 2.1.1.64). Catalysed by 2-polyprenyl-6-hydroxyphenyl methylase / 3-demethylubiquinone-9 3-methyltransferase: ubiG.

Reaction sequence 5 (genes listed for only part of it)
1. Sulfur-carrier protein => Adenylyl-[sulfur-carrier protein]. Sulfur-carrier protein + ATP <=> Adenylyl-[sulfur-carrier protein] + Diphosphate (R07459, EC 2.7.7.73). Catalysed by sulfur carrier protein ThiS adenylyltransferase: QL128_01800.
2. Adenylyl-[sulfur-carrier protein] => Thiocarboxy-[sulfur-carrier protein]. [Enzyme]-S-sulfanylcysteine + Adenylyl-[sulfur-carrier protein] + Reduced acceptor <=> AMP + Thiocarboxy-[sulfur-carrier protein] + [Enzyme]-cysteine + Acceptor (R07461, EC 2.8.1.4). Catalysed by tRNA uracil 4-sulfurtransferase: thiI (QL128_16965).
3. New starting compound: L-Tyrosine => Iminoglycine. L-Tyrosine + S-Adenosyl-L-methionine + Reduced acceptor <=> Iminoglycine + 4-Cresol + 5'-Deoxyadenosine + L-Methionine + Acceptor (R10246, EC 4.1.99.19). Catalysed by 2-iminoacetate synthase: thiH (QL128_01785).
4. 1-Deoxy-D-xylulose 5-phosphate + Iminoglycine + Thiocarboxy-[sulfur-carrier protein] => 2-[(2R,5Z)-2-Carboxy-4-methylthiazol-5(2H)-ylidene]ethyl phosphate. 1-Deoxy-D-xylulose 5-phosphate + Iminoglycine + Thiocarboxy-[sulfur-carrier protein] <=> 2-[(2R,5Z)-2-Carboxy-4-methylthiazol-5(2H)-ylidene]ethyl phosphate + Sulfur-carrier protein + 2 H2O (R10247, EC 2.8.1.10). Catalysed by thiazole synthase: QL128_01790.
5. 2-[(2R,5Z)-2-Carboxy-4-methylthiazol-5(2H)-ylidene]ethyl phosphate => 2-(2-Carboxy-4-methylthiazol-5-yl)ethyl phosphate. Reaction R09977.
6. New starting compound: Aminoimidazole ribotide => 4-Amino-2-methyl-5-(phosphooxymethyl)pyrimidine. Aminoimidazole ribotide + S-Adenosyl-L-methionine <=> 4-Amino-2-methyl-5-(phosphooxymethyl)pyrimidine + 5'-Deoxyadenosine + L-Methionine + Formate + CO (R03472, EC 4.1.99.17). Catalysed by phosphomethylpyrimidine synthase: thiC (QL128_01810).
7. 4-Amino-2-methyl-5-(phosphooxymethyl)pyrimidine => 4-Amino-5-hydroxymethyl-2-methylpyrimidine diphosphate. ATP + 4-Amino-2-methyl-5-(phosphooxymethyl)pyrimidine <=> ADP + 4-Amino-5-hydroxymethyl-2-methylpyrimidine diphosphate (R04509, EC 2.7.4.7). Catalysed by hydroxymethylpyrimidine/phosphomethylpyrimidine kinase: thiD (QL128_07875).
8. 4-Amino-5-hydroxymethyl-2-methylpyrimidine diphosphate + 2-(2-Carboxy-4-methylthiazol-5-yl)ethyl phosphate => Thiamin monophosphate. 4-Amino-5-hydroxymethyl-2-methylpyrimidine diphosphate + 2-(2-Carboxy-4-methylthiazol-5-yl)ethyl phosphate <=> Thiamin monophosphate + Diphosphate + CO2 (R10712, EC 2.5.1.3). Catalysed by thiamine-phosphate pyrophosphorylase: thiE (QL128_01805).
9. Thiamin monophosphate => Thiamin diphosphate. ATP + Thiamin monophosphate <=> ADP + Thiamin diphosphate (R00617, EC 2.7.4.16). Catalysed by thiamine-monophosphate kinase: thiL (QL128_17020).

Reaction sequence 6
1. L-Glutamyl-tRNA(Glu) => (S)-4-Amino-5-oxopentanoate. Reaction R04109 (hemA), as in step 2 of reaction sequence 1.
2. (S)-4-Amino-5-oxopentanoate => 5-Aminolevulinate. Reaction R02272 (QL128_02800, hemL), as in step 3 of reaction sequence 1.
3. 5-Aminolevulinate => Porphobilinogen. Reaction R00036 (hemB), as in step 4 of reaction sequence 1.
4. Porphobilinogen => Hydroxymethylbilane. Reaction R00084 (hemC), as in step 5 of reaction sequence 1.
5. Hydroxymethylbilane => Uroporphyrinogen III. Reaction R03165 (hemD), as in step 6 of reaction sequence 1.
6. Uroporphyrinogen III => Precorrin 2. 2 S-Adenosyl-L-methionine + Uroporphyrinogen III <=> 2 S-Adenosyl-L-homocysteine + Precorrin 2 (R03194, EC 2.1.1.107). Catalysed by uroporphyrin-III C-methyltransferase / precorrin-2 dehydrogenase / sirohydrochlorin ferrochelatase: cysG (QL128_03730); uroporphyrin-III C-methyltransferase: cobA (QL128_04825); uroporphyrin-III C-methyltransferase: hemX (QL128_19620).
7. Precorrin 2 => Sirohydrochlorin. Precorrin 2 + NAD+ <=> Sirohydrochlorin + NADH + H+ (R03947, EC 1.3.1.76). Catalysed by uroporphyrin-III C-methyltransferase / precorrin-2 dehydrogenase / sirohydrochlorin ferrochelatase: cysG.
8. Sirohydrochlorin => Siroheme. Siroheme + 2 H+ <=> Fe2+ + Sirohydrochlorin (R02864, EC 4.99.1.4). Catalysed by uroporphyrin-III C-methyltransferase / precorrin-2 dehydrogenase / sirohydrochlorin ferrochelatase: cysG.

Reaction sequence 7 (genes listed for only part of it)
1. GTP => Formamidopyrimidine nucleoside triphosphate. GTP + H2O <=> Formamidopyrimidine nucleoside triphosphate (R00428, EC 3.5.4.16). Catalysed by GTP cyclohydrolase IA: folE (QL128_12975).
2. Formamidopyrimidine nucleoside triphosphate => 2,5-Diaminopyrimidine nucleoside triphosphate. Formamidopyrimidine nucleoside triphosphate + H2O <=> 2,5-Diaminopyrimidine nucleoside triphosphate + Formate (R05046, EC 3.5.4.16). Catalysed by GTP cyclohydrolase IA: folE.
3. 2,5-Diaminopyrimidine nucleoside triphosphate <=> 2,5-Diamino-6-(5'-triphosphoryl-3',4'-trihydroxy-2'-oxopentyl)-amino-4-oxopyrimidine (R05048, EC 3.5.4.16). Catalysed by GTP cyclohydrolase IA: folE.
4. 2,5-Diamino-6-(5'-triphosphoryl-3',4'-trihydroxy-2'-oxopentyl)-amino-4-oxopyrimidine => 7,8-Dihydroneopterin 3'-triphosphate. 7,8-Dihydroneopterin 3'-triphosphate + H2O <=> 2,5-Diamino-6-(5'-triphosphoryl-3',4'-trihydroxy-2'-oxopentyl)-amino-4-oxopyrimidine (R04639, EC 3.5.4.16). Catalysed by GTP cyclohydrolase IA: folE.
5. 7,8-Dihydroneopterin 3'-triphosphate => Dihydroneopterin phosphate. 7,8-Dihydroneopterin 3'-triphosphate + H2O <=> Dihydroneopterin phosphate + Diphosphate (R04638, EC 3.6.1.67). Catalysed by dihydroneopterin triphosphate diphosphatase: nudB (QL128_10820).
6. Dihydroneopterin phosphate => 7,8-Dihydroneopterin. Reaction R04621.
7. 7,8-Dihydroneopterin => 6-(Hydroxymethyl)-7,8-dihydropterin. 7,8-Dihydroneopterin <=> Glycolaldehyde + 6-(Hydroxymethyl)-7,8-dihydropterin (R03504, EC 4.1.2.25). Catalysed by 7,8-dihydroneopterin aldolase/epimerase/oxygenase: folB (QL128_18505).
8. 6-(Hydroxymethyl)-7,8-dihydropterin => 6-Hydroxymethyl-7,8-dihydropterin diphosphate. ATP + 6-(Hydroxymethyl)-7,8-dihydropterin <=> AMP + 6-Hydroxymethyl-7,8-dihydropterin diphosphate (R03503, EC 2.7.6.3). Catalysed by 2-amino-4-hydroxy-6-hydroxymethyldihydropteridine diphosphokinase: folK (QL128_04355).
9. From the product of step 7: 6-(Hydroxymethyl)-7,8-dihydropterin => Dihydropteroate. 6-(Hydroxymethyl)-7,8-dihydropterin + 4-Aminobenzoate <=> Dihydropteroate + H2O (R03066, EC 2.5.1.15). Catalysed by dihydropteroate synthase: folP (QL128_19150).
10. From the product of step 8: 6-Hydroxymethyl-7,8-dihydropterin diphosphate => Dihydropteroate. 6-Hydroxymethyl-7,8-dihydropterin diphosphate + 4-Aminobenzoate <=> Diphosphate + Dihydropteroate (R03067, EC 2.5.1.15). Catalysed by dihydropteroate synthase: folP.
11. Dihydropteroate => Dihydrofolate. ATP + Dihydropteroate + L-Glutamate <=> ADP + Orthophosphate + Dihydrofolate (R02237, EC 6.3.2.12, 6.3.2.17). Catalysed by dihydrofolate synthase / folylpolyglutamate synthase: folC (QL128_06950).
12. Dihydrofolate <=> Tetrahydrofolate. Tetrahydrofolate + NAD+ <=> Dihydrofolate + NADH + H+ (R00936, EC 1.5.1.3). Catalysed by dihydrofolate reductase: folA (QL128_18605). Alternatively: Tetrahydrofolate + NADP+ <=> Dihydrofolate + NADPH + H+ (R00939, EC 1.5.1.3). Catalysed by dihydrofolate reductase: folA.

Reaction sequence 8
1. D-Erythrose 4-phosphate <=> 4-Phospho-D-erythronate. D-Erythrose 4-phosphate + NAD+ + H2O <=> 4-Phospho-D-erythronate + NADH + H+ (R01825, EC 1.2.1.72). Catalysed by D-erythrose 4-phosphate dehydrogenase: epd (QL128_15770).
2. 4-Phospho-D-erythronate <=> 2-Oxo-3-hydroxy-4-phosphobutanoate. 4-Phospho-D-erythronate + NAD+ <=> 2-Oxo-3-hydroxy-4-phosphobutanoate + NADH + H+ (R04210, EC 1.1.1.290). Catalysed by erythronate-4-phosphate dehydrogenase: pdxB (QL128_06925).
3. 2-Oxo-3-hydroxy-4-phosphobutanoate <=> O-Phospho-4-hydroxy-L-threonine. O-Phospho-4-hydroxy-L-threonine + 2-Oxoglutarate <=> 2-Oxo-3-hydroxy-4-phosphobutanoate + L-Glutamate (R05085, EC 2.6.1.52). Catalysed by phosphoserine aminotransferase: serC (QL128_12660).
4. O-Phospho-4-hydroxy-L-threonine => 2-Amino-3-oxo-4-phosphonooxybutyrate. O-Phospho-4-hydroxy-L-threonine + NAD+ <=> 2-Amino-3-oxo-4-phosphonooxybutyrate + NADH + H+ (R05681, EC 1.1.1.262). Catalysed by 4-hydroxythreonine-4-phosphate dehydrogenase: pdxA (QL128_18625).
5. 2-Amino-3-oxo-4-phosphonooxybutyrate => 3-Amino-2-oxopropyl phosphate. 2-Amino-3-oxo-4-phosphonooxybutyrate <=> 3-Amino-2-oxopropyl phosphate + CO2 (R07406, EC 1.1.1.262). Catalysed by 4-hydroxythreonine-4-phosphate dehydrogenase: pdxA.
6. 3-Amino-2-oxopropyl phosphate => Pyridoxine phosphate. 3-Amino-2-oxopropyl phosphate + 1-Deoxy-D-xylulose 5-phosphate <=> Pyridoxine phosphate + Orthophosphate + 2 H2O (R05838, EC 2.6.99.2). Catalysed by pyridoxine 5-phosphate synthase: pdxJ (QL128_05495).
7. Pyridoxine phosphate => Pyridoxal phosphate. Pyridoxine phosphate + Oxygen <=> Hydrogen peroxide + Pyridoxal phosphate (R00278, EC 1.4.3.5). Catalysed by pyridoxamine 5'-phosphate oxidase: pdxH (QL128_09460).

Reaction sequence 9
1. L-Glutamine => Carbamoyl phosphate. 2 ATP + L-Glutamine + HCO3- + H2O <=> 2 ADP + Orthophosphate + L-Glutamate + Carbamoyl phosphate (R00575, EC 6.3.5.5). Catalysed by carbamoyl-phosphate synthase large subunit: carB (QL128_17550); carbamoyl-phosphate synthase small subunit: carA (QL128_17545).
2. Carbamoyl phosphate => N-Carbamoyl-L-aspartate. Carbamoyl phosphate + L-Aspartate <=> Orthophosphate + N-Carbamoyl-L-aspartate (R01397, EC 2.1.3.2). Catalysed by aspartate carbamoyltransferase catalytic subunit: pyrB (QL128_18930); aspartate carbamoyltransferase regulatory subunit: pyrI (QL128_18990).
3. N-Carbamoyl-L-aspartate => (S)-Dihydroorotate. (S)-Dihydroorotate + H2O <=> N-Carbamoyl-L-aspartate (R01993, EC 3.5.2.3). Catalysed by dihydroorotase: pyrC (QL128_11930).
4. (S)-Dihydroorotate => Orotate. (S)-Dihydroorotate + Quinone <=> Orotate + Hydroquinone (R01868, EC 1.3.5.2). Catalysed by dihydroorotate dehydrogenase: pyrD (QL128_12530).
5. Orotate + 5-Phospho-alpha-D-ribose 1-diphosphate => Orotidine 5'-phosphate. Orotidine 5'-phosphate + Diphosphate <=> Orotate + 5-Phospho-alpha-D-ribose 1-diphosphate (R01870, EC 2.4.2.10). Catalysed by orotate phosphoribosyltransferase: pyrE (QL128_20705).
6. Orotidine 5'-phosphate => UMP. Orotidine 5'-phosphate <=> UMP + CO2 (R00965, EC 4.1.1.23). Catalysed by orotidine-5'-phosphate decarboxylase: pyrF (QL128_10010).

Reaction sequence 10
1. UMP <=> UDP. ATP + UMP <=> ADP + UDP (R00158, EC 2.7.4.22). Catalysed by uridylate kinase: pyrH (QL128_03190).
2. UDP <=> UTP. ATP + UDP <=> ADP + UTP (R00156, EC 2.7.4.6). Catalysed by nucleoside-diphosphate kinase: ndk (QL128_06485).
3. UTP => CTP. ATP + UTP + Ammonia <=> ADP + Orthophosphate + CTP (R00571, EC 6.3.4.2). Catalysed by CTP synthase: pyrG (QL128_04245). Alternatively: ATP + UTP + L-Glutamine + H2O <=> ADP + Orthophosphate + CTP + L-Glutamate (R00573, EC 6.3.4.2). Catalysed by CTP synthase: pyrG.
4. CTP <=> CDP. ATP + CDP <=> ADP + CTP (R00570, EC 2.7.4.6). Catalysed by nucleoside-diphosphate kinase: ndk.

Reaction sequence 11
1. Pantothenate => D-4'-Phosphopantothenate. ATP + Pantothenate <=> ADP + D-4'-Phosphopantothenate (R03018, EC 2.7.1.33). Catalysed by type I pantothenate kinase: coaA (QL128_20070).
2. D-4'-Phosphopantothenate => (R)-4'-Phosphopantothenoyl-L-cysteine. CTP + D-4'-Phosphopantothenate + L-Cysteine <=> CMP + Diphosphate + (R)-4'-Phosphopantothenoyl-L-cysteine (R04231, EC 6.3.2.5). Catalysed by phosphopantothenoylcysteine decarboxylase / phosphopantothenate---cysteine ligase: coaBC (QL128_20690).
3. (R)-4'-Phosphopantothenoyl-L-cysteine => Pantetheine 4'-phosphate. (R)-4'-Phosphopantothenoyl-L-cysteine <=> Pantetheine 4'-phosphate + CO2 (R03269, EC 4.1.1.36). Catalysed by phosphopantothenoylcysteine decarboxylase / phosphopantothenate---cysteine ligase: coaBC.
4. Pantetheine 4'-phosphate => Dephospho-CoA. ATP + Pantetheine 4'-phosphate <=> Diphosphate + Dephospho-CoA (R03035, EC 2.7.7.3). Catalysed by pantetheine-phosphate adenylyltransferase: coaD (QL128_20645).
5. Dephospho-CoA => CoA. ATP + Dephospho-CoA <=> ADP + CoA (R00130, EC 2.7.1.24). Catalysed by dephospho-CoA kinase: coaE (QL128_04500).

Reaction sequence 12
1. Pimeloyl-[acyl-carrier protein] => 8-Amino-7-oxononanoate. Pimeloyl-[acyl-carrier protein] + L-Alanine <=> 8-Amino-7-oxononanoate + Acyl-carrier protein + CO2 (R10124, EC 2.3.1.47). Catalysed by 8-amino-7-oxononanoate synthase: bioF (QL128_13210).
2. New starting compound: Pimeloyl-CoA => 8-Amino-7-oxononanoate. Pimeloyl-CoA + L-Alanine <=> 8-Amino-7-oxononanoate + CoA + CO2 (R03210, EC 2.3.1.47). Catalysed by 8-amino-7-oxononanoate synthase: bioF.

This pathway is Biosynthesis of cofactors - Xenorhabdus griffiniae.
KEGG pathway xgr01240
Class: Pathway map
